One carbon pool by folate in an organism or community that the file does not name
Subsystem of bin10.mdl (vicru93/Community-scale-metabolic-modelling-in-AD), a genome-scale metabolic model of an organism or community that the file does not name. It holds 7 reactions and 7 genes.
The model file names no subsystems; reactions are grouped by the subsystem or pathway that their identifiers have in BiGG, VMH, KEGG or MetaCyc, so a group may be only a fragment of its pathway.

1. 5,10-methylenetetrahydrofolate:NADP+ oxidoreductase, EC 1.5.1.5
   NADP + 5-10-Methylenetetrahydrofolate <-> NADPH + 5-10-Methenyltetrahydrofolate  (cytosol)
   Genes: bin10.fa_assembly.RAST.CDS.97

2. 5,10-Methenyltetrahydrofolate 5-hydrolase(decyclizing), EC 3.5.4.9
   H2O + 5-10-Methenyltetrahydrofolate <-> H+ + 10-Formyltetrahydrofolate  (cytosol)
   Genes: bin10.fa_assembly.RAST.CDS.97

3. S-Aminomethyldihydrolipoylprotein:(6S)-tetrahydrofolate aminomethyltransferase (ammonia-forming), EC 2.1.2.10
   H2O + 5-10-Methenyltetrahydrofolate <-> H+ + 5-Formyltetrahydrofolate  (cytosol)
   Genes: bin10.fa_assembly.RAST.CDS.789 and bin10.fa_assembly.RAST.CDS.789_mRNA

4. Formate:tetrahydrofolate ligase (ADP-forming), EC 6.3.4.3
   ATP + Formate + Tetrahydrofolate -> ADP + Phosphate + 10-Formyltetrahydrofolate  (cytosol)
   Genes: bin10.fa_assembly.RAST.CDS.98 and bin10.fa_assembly.RAST.CDS.98_mRNA

5. 5,6,7,8-Tetrahydrofolate:NADP+ oxidoreductase, EC 1.5.1.3
   NADP + Tetrahydrofolate <-> NADPH + H+ + Dihydrofolate  (cytosol)
   Genes: bin10.fa_assembly.RAST.CDS.1020_mRNA and bin10.fa_assembly.RAST.CDS.1020

6. Dihydrofolate:NADP+ oxidoreductase, EC 1.5.1.3
   NADP + Dihydrofolate <-> NADPH + H+ + Folate  (cytosol)
   Genes: bin10.fa_assembly.RAST.CDS.1020_mRNA and bin10.fa_assembly.RAST.CDS.1020

7. 5-methyltetrahydrofolate:NADP+ oxidoreductase, EC 1.5.1.20
   NADPH + H+ + 5-10-Methylenetetrahydrofolate -> NADP + 5-Methyltetrahydrofolate  (cytosol)

Genes: bin10.fa_assembly.RAST.CDS.97, bin10.fa_assembly.RAST.CDS.98, bin10.fa_assembly.RAST.CDS.98_mRNA, bin10.fa_assembly.RAST.CDS.789, bin10.fa_assembly.RAST.CDS.789_mRNA, bin10.fa_assembly.RAST.CDS.1020_mRNA, bin10.fa_assembly.RAST.CDS.1020